One subsystem of Phenylobacterium-zucineum (paromita98/RECONSTRUCTION-OF-GENOME-SCALE-METABOLIC-MODEL), a genome-scale metabolic model of Phenylobacterium zucineum: 5 reactions and 9 genes.

1. 3-aminopropanal:NAD+ oxidoreductase, EC 1.2.1.3, 1.1.1.70
   2 H+ + NADH + beta-Alanine <=> H2O + NAD + 3-Aminopropanal  (cytosol)
   Genes: NC_011144_1_1133377_1131989 or NC_011144_1_1842034_1843413 or NC_011144_1_2233684_2232263 or NC_011144_1_2827533_2826115 or NC_011144_1_3263137_3261725

2. putrescine:2-oxoglutarate aminotransferase, EC 2.6.1.82
   2-Oxoglutarate + Putrescine => L-Glutamate + 4-Aminobutanal  (cytosol)
   Genes: NC_011144_1_3362541_3361384 or NC_011144_1_3536995_3538185

3. 4-aminobutanal:NAD+ 1-oxidoreductase, EC 1.2.1.3, 1.1.1.70
   H2O + NAD + 4-Aminobutanal => 2 H+ + NADH + GABA  (cytosol)
   Genes: NC_011144_1_1133377_1131989 or NC_011144_1_1842043_1843404 or NC_011144_1_2233759_2232326 or NC_011144_1_2827533_2826115 or NC_011144_1_3263137_3261725

4. rxn05118, EC 2.6.1.82
   4-Aminobutanal <=> H2O + 1-Pyrroline  (cytosol)
   Genes: NC_011144_1_3362541_3361384 or NC_011144_1_3536995_3538185

5. 1-pyrroline dehydrogenase, EC 1.2.1.19, 1.5.1.35
   2 H2O + NAD + 1-Pyrroline => 2 H+ + NADH + GABA  (cytosol)
   Genes: NC_011144_1_2233759_2232326

Genes: NC_011144_1_1133377_1131989, NC_011144_1_1842034_1843413, NC_011144_1_2233684_2232263, NC_011144_1_2827533_2826115, NC_011144_1_3263137_3261725, NC_011144_1_3362541_3361384, NC_011144_1_3536995_3538185, NC_011144_1_1842043_1843404, NC_011144_1_2233759_2232326

Subsystem: putrescine degradation I